Phosphatidylethanolamine Biosynthesis PE(20:4(7E,9E,11Z,13E)-3OH(5S,6R,15S)/16:0) (SMP0127494, PW129113)

Organism: Homo sapiens
Category: Metabolic

Summary:
Phosphatidylethanolamines (PE) are a class of phospholipids that incorporate a phosphoric acid headgroup into a diacylglycerol backbone. They are the second most abundant phospholipid in eukaryotic cell membranes, and contrary to phosphatidylcholine, it is concentrated with phosphatidylserine in the cell membrane's inner leaflet. In Homo sapiens, there exist two phosphatidylethanolamine biosynthesis pathways. In the visualization, all enzymes that are dark green in colour are membrane-localized. The first pathway synthesizes phosphatidylethanolamine from ethanolamine via the Kennedy pathway. First, the cytosol-localized enzyme choline/ethanolamine kinase catalyzes the conversion of choline into phosphocholine. Second, choline-phosphate cytidylyltransferase, localized to the endoplasmic reticulum membrane, catalyzes the conversion of phosphocholine to CDP-choline. Last, choline/ethanolaminephosphotransferase catalyzes phosphatidylcholine biosynthesis from CDP-choline. It requires either magnesium or manganese ions as cofactors. Phosphatidylethanolamine is also synthesized from phosphatidylserine at the mitochondrial inner membrane by phosphatidylserine decarboxylase. Phosphatidylserine, itself, is synthesized using a base-exchange reaction with phosphatidylcholine. This reaction is catalyzed by phosphatidylserine synthase which is located in the endoplasmic reticulum membrane.

Reactions among these elements:
1. Ethanolamine + Adenosine triphosphate => O-Phosphoethanolamine + Adenosine diphosphate + Hydrogen Ion; catalyst: Choline/ethanolamine kinase (CHKA)
2. Cytidine triphosphate + O-Phosphoethanolamine => Pyrophosphate + CDP-ethanolamine; catalyst: Ethanolamine-phosphate cytidylyltransferase (PCYT2)

Proteins:
Choline/ethanolamine kinase (CHKB, Q9Y259); Ethanolamine-phosphate cytidylyltransferase (PCYT2, Q99447); PhosphatidylSerine SYnthase; Choline/EthanolaminePhosphoTransferase

Genes in the diagram:
CHKA, PTDSS1, PISD, CEPT1

Metabolites:
Adenosine diphosphate; Adenosine triphosphate; Carbon dioxide; CDP-ethanolamine; Choline; Cytidine monophosphate; Cytidine triphosphate; Ethanolamine; Hydrogen Ion; L-Serine; O-Phosphoethanolamine; Phosphatidylcholine; Pyrophosphate

References:
PMID 22791820, PMID 10893425, PMID 19915674, PMID 1618328, PMID 16554811, PMID 15489334, PMID 9083101, PMID 14702039